Threonine and Lysine Metabolism in Clostridioides mangenotii LM2
Subsystem of EMBL GEMs Clostridioides mangenotii LM2, a genome-scale metabolic model of Clostridioides mangenotii LM2. It holds 13 reactions and 16 genes.
The model file names no subsystems; reactions are grouped by the subsystem or pathway that their identifiers have in BiGG, VMH, KEGG or MetaCyc, so a group may be only a fragment of its pathway.

reaction | equation | compartment | EC | gene rule | PMID
Aspartate kinase | L-Aspartate + ATP ⇌ 4-Phospho-L-aspartate + ADP | cytosol | 2.7.2.4 | WP_027701716.1 or WP_027701991.1 | -
Aspartate-semialdehyde dehydrogenase | L-Aspartate 4-semialdehyde + NADP+ + Phosphate ⇌ 4-Phospho-L-aspartate + H+ + NADPH | cytosol | 1.2.1.11 | WP_027701120.1 | -
Homoserine dehydrogenase (NADPH) | L-Homoserine + NADP+ ⇌ L-Aspartate 4-semialdehyde + H+ + NADPH | cytosol | 1.1.1.3 | WP_027700828.1 | -
Dihydrodipicolinate synthase | L-Aspartate 4-semialdehyde + Pyruvate → 2,3-Dihydrodipicolinate + H+ + 2 H2O | cytosol | - | WP_027701119.1 | -
Dihydrodipicolinate reductase (NADPH) | 2,3-Dihydrodipicolinate + H+ + NADPH → NADP+ + 2,3,4,5-Tetrahydrodipicolinate | cytosol | 1.3.1.26 | WP_027701118.1 | -
Tetrahydrodipicolinate succinylase | H2O + Succinyl-CoA + 2,3,4,5-Tetrahydrodipicolinate → CoA + N-Succinyl-2-L-amino-6-oxoheptanedioate | cytosol | 2.3.1.117 | WP_027701117.1 | -
Succinyldiaminopimelate transaminase | 2-Oxoglutarate + N-Succinyl-LL-2,6-diaminoheptanedioate ⇌ L-Glutamate + N-Succinyl-2-L-amino-6-oxoheptanedioate | cytosol | 2.6.1.17 | - | -
Homoserine kinase | ATP + L-Homoserine → ADP + H+ + O-Phospho-L-homoserine | cytosol | 2.7.1.39 | WP_027702196.1 | -
Threonine synthase | H2O + O-Phospho-L-homoserine → Phosphate + L-Threonine | cytosol | 4.2.3.1 | WP_027702195.1 | -
Succinyl-diaminopimelate desuccinylase | H2O + N-Succinyl-LL-2,6-diaminoheptanedioate → LL-2,6-Diaminoheptanedioate + Succinate | cytosol | 3.5.1.18 | WP_027701575.1 or WP_027702111.1 or WP_027702886.1 | -
Diaminopimelate epimerase | LL-2,6-Diaminoheptanedioate ⇌ Meso-2,6-Diaminoheptanedioate | cytosol | 5.1.1.7 | WP_027701531.1 | -
Diaminopimelate decarboxylase | Meso-2,6-Diaminoheptanedioate + H+ → CO2 + L-Lysine | cytosol | 4.1.1.20 | WP_027701992.1 or WP_038298935.1 | -
Lysine decarboxylase | H+ + L-Lysine → 1,5-Diaminopentane + CO2 | cytosol | 4.1.1.18 | WP_027700901.1 | -